Glycolysis / Gluconeogenesis - Anaplasma phagocytophilum JM
KEGG pathway apha00010
Organism: Anaplasma phagocytophilum JM (Prokaryotes > Bacteria > Alphaproteobacteria > Anaplasma)
Genes are placed on KEGG's reference pathway by orthology. The organism may not use every step.
Class: Metabolism > Carbohydrate metabolism

Pyruvate oxidation, pyruvate => acetyl-CoA (module M00307, complete in this genome)
Step 1: Pyruvate + Thiamin diphosphate => 2-(alpha-Hydroxyethyl)thiamine diphosphate. Pyruvate + Thiamin diphosphate <=> 2-(alpha-Hydroxyethyl)thiamine diphosphate + CO2 (R00014, EC 1.2.4.1). Catalysed by pyruvate dehydrogenase E1 component subunit alpha: WSQ_00405; pyruvate dehydrogenase E1 component subunit beta: WSQ_06115.
Step 2: 2-(alpha-Hydroxyethyl)thiamine diphosphate + Enzyme N6-(lipoyl)lysine <=> [Dihydrolipoyllysine-residue acetyltransferase] S-acetyldihydrolipoyllysine + Thiamin diphosphate (R03270, EC 1.2.4.1). Catalysed by pyruvate dehydrogenase E1 component subunit alpha: WSQ_00405; pyruvate dehydrogenase E1 component subunit beta: WSQ_06115.
Step 3: [Dihydrolipoyllysine-residue acetyltransferase] S-acetyldihydrolipoyllysine <=> Acetyl-CoA + Enzyme N6-(dihydrolipoyl)lysine. Acetyl-CoA + Enzyme N6-(dihydrolipoyl)lysine <=> CoA + [Dihydrolipoyllysine-residue acetyltransferase] S-acetyldihydrolipoyllysine (R02569, EC 2.3.1.12). Catalysed by pyruvate dehydrogenase E2 component (dihydrolipoyllysine-residue acetyltransferase): WSQ_05875.
- Alternative to steps 1-3: Pyruvate => Acetyl-CoA. Pyruvate + CoA + NAD+ <=> Acetyl-CoA + CO2 + NADH + H+ (R00209, EC 1.2.1.104). Catalysed by pyruvate dehydrogenase E1 component subunit alpha: WSQ_00405; pyruvate dehydrogenase E1 component subunit beta: WSQ_06115; dihydrolipoyl dehydrogenase: WSQ_00310, WSQ_01910; pyruvate dehydrogenase E2 component (dihydrolipoyllysine-residue acetyltransferase): WSQ_05875.
Step 4: Enzyme N6-(dihydrolipoyl)lysine <=> Enzyme N6-(lipoyl)lysine. Enzyme N6-(dihydrolipoyl)lysine + NAD+ <=> Enzyme N6-(lipoyl)lysine + NADH + H+ (R07618, EC 1.8.1.4). Catalysed by dihydrolipoyl dehydrogenase: WSQ_00310, WSQ_01910.

Gluconeogenesis, oxaloacetate => fructose-6P (module M00003, partly present)
Step 1: Oxaloacetate => Phosphoenolpyruvate. Reaction R00431 or R00726 or R00341. No gene is listed for this step.
Step 2: Phosphoenolpyruvate <=> 2-Phospho-D-glycerate. 2-Phospho-D-glycerate <=> Phosphoenolpyruvate + H2O (R00658, EC 4.2.1.11). Catalysed by enolase 1/2/3: eno (WSQ_03295).
Step 3: 2-Phospho-D-glycerate <=> 3-Phospho-D-glycerate (R01518, EC 5.4.2.12). Catalysed by 2,3-bisphosphoglycerate-independent phosphoglycerate mutase: WSQ_01890.
Step 4: 3-Phospho-D-glycerate <=> 3-Phospho-D-glyceroyl phosphate. ATP + 3-Phospho-D-glycerate <=> ADP + 3-Phospho-D-glyceroyl phosphate (R01512, EC 2.7.2.3). Catalysed by phosphoglycerate kinase: WSQ_06175.
Step 5: 3-Phospho-D-glyceroyl phosphate <=> D-Glyceraldehyde 3-phosphate. D-Glyceraldehyde 3-phosphate + Orthophosphate + NAD+ <=> 3-Phospho-D-glyceroyl phosphate + NADH + H+ (R01061, EC 1.2.1.12). Catalysed by glyceraldehyde 3-phosphate dehydrogenase (phosphorylating): gapA (WSQ_06315).
Step 6: D-Glyceraldehyde 3-phosphate <=> Glycerone phosphate (R01015, EC 5.3.1.1). Catalysed by triosephosphate isomerase (TIM): WSQ_02960.
Step 7: Glycerone phosphate + D-Glyceraldehyde 3-phosphate <=> D-Fructose 1,6-bisphosphate. D-Fructose 1,6-bisphosphate <=> Glycerone phosphate + D-Glyceraldehyde 3-phosphate (R01068, EC 4.1.2.13). Catalysed by fructose-bisphosphate aldolase, class I: WSQ_05880.
Step 8: D-Fructose 1,6-bisphosphate => D-Fructose 6-phosphate. D-Fructose 1,6-bisphosphate + H2O <=> D-Fructose 6-phosphate + Orthophosphate (R00762, EC 3.1.3.11). Catalysed by fructose-1,6-bisphosphatase II: glpX (WSQ_01060).

Further reactions
- Pyruvate <=> Phosphoenolpyruvate. ATP + Pyruvate + Orthophosphate <=> AMP + Phosphoenolpyruvate + Diphosphate (R00206, EC 2.7.9.1). Catalysed by pyruvate, orthophosphate dikinase: WSQ_00885.

Modules complete in this genome
- Pyruvate oxidation, pyruvate => acetyl-CoA (M00307)
